modelSbo (franciscozorrilla/Chalmers-iGEM2018): Pyruvate metabolism
Organism: an organism or community that the file does not name
50 reactions and 56 genes.

1. (S)-lactate:ferricytochrome-c 2-oxidoreductase, EC 1.1.2.3
   (S)-lactate [cytoplasm] + 2 ferricytochrome c [mitochondrion] → 2 ferrocytochrome c [mitochondrion] + pyruvate [cytoplasm]
   Genes: (KQC44278.1 and KQC41721.1) or KQC42934.1
   Note: Reaction included by getModelFromHomology

2. pyruvate carboxylase, EC 6.4.1.1
   ATP + bicarbonate + pyruvate → ADP + H+ + oxaloacetate + phosphate  (cytoplasm)
   Genes: KQC43932.1 or KQC45608.1 or KQC45617.1
   Note: Reaction included by getModelFromHomology

3. malate dehydrogenase, cytoplasmic, EC 1.1.1.37
   (S)-malate + NAD ⇌ H+ + NADH + oxaloacetate  (cytoplasm)
   Genes: KQC41252.1 or KQC42707.1 or KQC45029.1
   Note: Reaction included by getModelFromHomology

4. phosphoenolpyruvate carboxykinase, EC 4.1.1.49
   ATP + oxaloacetate → ADP + CO2 + phosphoenolpyruvate  (cytoplasm)
   Genes: KQC42537.1
   Note: Reaction included by getModelFromHomology

5. pyruvate kinase, EC 2.7.1.40
   ADP + H+ + phosphoenolpyruvate → ATP + pyruvate  (cytoplasm)
   Genes: KQC40835.1 or KQC45720.1
   Note: Reaction included by getModelFromHomology

6. acetyl-CoA synthetase nuclear, EC 6.2.1.1
   acetate + ATP + CoA → acetyl-CoA + AMP + diphosphate  (nucleus)
   Genes: KQC42271.1 or KQC45706.1
   Note: Reaction included by getModelFromHomology

7. homocitrate synthase, EC 2.3.3.14
   2-oxoglutarate + acetyl-CoA + H2O → CoA + H+ + homocitrate  (nucleus)
   Genes: KQC45082.1 or KQC45128.1
   Note: Reaction included by getModelFromHomology

8. aldehyde dehydrogenase (acetylaldehyde, NAD), EC 1.2.1.5
   acetaldehyde + H2O + NAD → acetate + 2 H+ + NADH  (mitochondrion)
   Genes: KQC40567.1 or KQC40810.1 or KQC41919.1 or KQC41920.1 or KQC44387.1
   Note: Reaction included by getModelFromHomology

9. acetyl-CoA synthetase, EC 6.2.1.1
   acetate + ATP + CoA → acetyl-CoA + AMP + diphosphate  (mitochondrion)
   Genes: KQC42271.1 or KQC45706.1
   Note: Reaction included by getModelFromHomology

10. 2-isopropylmalate synthase, EC 2.3.3.13
   3-methyl-2-oxobutanoate + acetyl-CoA + H2O → 2-isopropylmalate + CoA + H+  (mitochondrion)
   Genes: KQC41047.1 or KQC41447.1
   Note: Reaction included by getModelFromHomology

11. acetyl-CoA C-acetyltransferase, EC 2.3.1.9
   2 acetyl-CoA → acetoacetyl-CoA + CoA  (mitochondrion)
   Genes: KQC40596.1
   Note: Reaction included by getModelFromHomology

12. acetyl-Coa carboxylase, EC 6.3.4.14, 6.4.1.2
   acetyl-CoA + ATP + bicarbonate → ADP + H+ + malonyl-CoA + phosphate  (mitochondrion)
   Genes: KQC41338.1 or KQC41957.1
   Note: Reaction included by getModelFromHomology

13. acetyl-CoA hydrolase, EC 3.1.2.1
   acetyl-CoA + H2O → acetate + CoA + H+  (mitochondrion)
   Genes: KQC45405.1
   Note: Reaction included by getModelFromHomology

14. succinyl-CoA:acetate CoA transferase, EC 3.1.2.1
   acetate + succinyl-CoA ⇌ acetyl-CoA + succinate  (mitochondrion)
   Genes: KQC45405.1
   Note: Reaction included by getModelFromHomology

15. homocitrate synthase, EC 2.3.3.14
   2-oxoglutarate + acetyl-CoA + H2O → CoA + H+ + homocitrate  (mitochondrion)
   Genes: KQC45082.1 or KQC45128.1
   Note: Reaction included by getModelFromHomology

16. aldehyde dehydrogenase (acetylaldehyde, NADP), EC 1.2.1.5
   acetaldehyde + H2O + NADP(+) → acetate + 2 H+ + NADPH  (mitochondrion)
   Genes: KQC40567.1 or KQC40810.1 or KQC41919.1 or KQC41920.1 or KQC44387.1
   Note: Reaction included by getModelFromHomology

17. aldehyde dehydrogenase (indole-3-acetaldehyde, NAD), EC 1.2.1.5
   H2O + indol-3-ylacetaldehyde + NAD → 2 H+ + indole-3-acetate + NADH  (mitochondrion)
   Genes: KQC40567.1 or KQC40810.1 or KQC41919.1 or KQC41920.1 or KQC44387.1
   Note: Reaction included by getModelFromHomology

18. aldehyde dehydrogenase (indole-3-acetaldehyde, NADP), EC 1.2.1.5
   H2O + indol-3-ylacetaldehyde + NADP(+) → 2 H+ + indole-3-acetate + NADPH  (mitochondrion)
   Genes: KQC40567.1 or KQC40810.1 or KQC41919.1 or KQC41920.1 or KQC44387.1
   Note: Reaction included by getModelFromHomology

19. Aminobutyraldehyde dehydrogenase, EC 1.2.1.5
   4-aminobutanal + H2O + NAD → gamma-aminobutyrate + 2 H+ + NADH  (mitochondrion)
   Genes: KQC40567.1 or KQC40810.1 or KQC41919.1 or KQC41920.1 or KQC44387.1
   Note: Reaction included by getModelFromHomology

20. fumarase, EC 4.2.1.2
   fumarate + H2O ⇌ (S)-malate  (mitochondrion)
   Genes: KQC40382.1
   Note: Reaction included by getModelFromHomology

21. malate dehydrogenase, EC 1.1.1.37
   (S)-malate + NAD ⇌ H+ + NADH + oxaloacetate  (mitochondrion)
   Genes: KQC41252.1 or KQC42707.1 or KQC45029.1
   Note: Reaction included by getModelFromHomology

22. malic enzyme (NAD), EC 1.1.1.38
   (S)-malate + NAD → CO2 + NADH + pyruvate  (mitochondrion)
   Genes: KQC42659.1
   Note: Reaction included by getModelFromHomology

23. pyruvate dehydrogenase, EC 1.2.4.1, 1.8.1.4, 2.3.1.12
   CoA + NAD + pyruvate → acetyl-CoA + CO2 + NADH  (mitochondrion)
   Genes: (KQC45619.1 and KQC44219.1 and KQC40606.1) or (KQC44174.1 and KQC43707.1 and KQC41416.1)
   Note: Reaction included by getModelFromHomology

24. malic enzyme (NADP), EC 1.1.1.38
   (S)-malate + NADP(+) → CO2 + NADPH + pyruvate  (mitochondrion)
   Genes: KQC42659.1
   Note: Reaction included by getModelFromHomology

25. fumarase, cytoplasmic, EC 4.2.1.2
   fumarate + H2O ⇌ (S)-malate  (cytoplasm)
   Genes: KQC40382.1
   Note: Reaction included by getModelFromHomology

26. glycine cleavage system, EC 1.4.4.2, 1.8.1.4, 2.1.2.10
   L-glycine + NAD + THF → 5,10-methylenetetrahydrofolate + ammonium + CO2 + NADH  (mitochondrion)
   Genes: (KQC45714.1 and KQC44949.1 and KQC40606.1) or (KQC44174.1 and KQC41939.1)
   Note: Reaction included by getModelFromHomology

27. hydroxyacylglutathione hydrolase, EC 3.1.2.6
   (R)-S-lactoylglutathione + H2O → (R)-lactate + glutathione + H+  (mitochondrion)
   Genes: KQC41102.1 or KQC44716.1
   Note: Reaction included by getModelFromHomology

28. (R)-lactate:ferricytochrome-c 2-oxidoreductase, EC 1.1.2.4, 1.1.99.-
   (R)-lactate + 2 ferricytochrome c → 2 ferrocytochrome c + pyruvate  (mitochondrion)
   Genes: (KQC45124.1 and KQC42934.1) or KQC41281.1 or KQC44249.1 or KQC44278.1
   Note: Reaction included by getModelFromHomology

29. L-lactaldehyde:NADP+ 1-oxidoreductase, EC 1.1.1.-, 1.1.1.21, 1.1.1.265, 1.1.1.283
   H+ + methylglyoxal + NADPH → (S)-lactaldehyde + NADP(+)  (cytoplasm)
   Genes: KQC41275.1 or KQC42888.1 or KQC43471.1 or KQC43915.1 or KQC44014.1 or KQC44477.1
   Note: Reaction included by getModelFromHomology

30. aldehyde dehydrogenase (acetaldehyde, NADP), EC 1.2.1.4
   acetaldehyde + H2O + NADP(+) → acetate + 2 H+ + NADPH  (cytoplasm)
   Genes: KQC40567.1 or KQC40810.1 or KQC41919.1 or KQC41920.1 or KQC44387.1
   Note: Reaction included by getModelFromHomology

31. acetyl-CoA synthetase, EC 6.2.1.1
   acetate + ATP + CoA → acetyl-CoA + AMP + diphosphate  (cytoplasm)
   Genes: KQC42271.1 or KQC45706.1
   Note: Reaction included by getModelFromHomology

32. 2-isopropylmalate synthase, EC 2.3.3.13
   3-methyl-2-oxobutanoate + acetyl-CoA + H2O → 2-isopropylmalate + CoA + H+  (cytoplasm)
   Genes: KQC41047.1 or KQC41447.1
   Note: Reaction included by getModelFromHomology

33. acetyl-CoA C-acetyltransferase, EC 2.3.1.9
   2 acetyl-CoA → acetoacetyl-CoA + CoA  (cytoplasm)
   Genes: KQC40596.1
   Note: Reaction included by getModelFromHomology

34. acetyl-CoA carboxylase, reaction, EC 6.3.4.14
   acetyl-CoA + ATP + bicarbonate → ADP + H+ + malonyl-CoA + phosphate  (cytoplasm)
   Genes: (KQC45092.1 and KQC41338.1) or KQC41957.1
   Note: Reaction included by getModelFromHomology

35. malate synthase, EC 2.3.3.9
   acetyl-CoA + glyoxylate + H2O → (S)-malate + CoA + H+  (cytoplasm)
   Genes: KQC41457.1 or KQC43180.1
   Note: Reaction included by getModelFromHomology

36. aldehyde dehydrogenase (indole-3-acetaldehyde, NADP), EC 1.2.1.4
   H2O + indol-3-ylacetaldehyde + NADP(+) → 2 H+ + indole-3-acetate + NADPH  (cytoplasm)
   Genes: KQC40567.1 or KQC40810.1 or KQC41919.1 or KQC41920.1 or KQC44387.1
   Note: Reaction included by getModelFromHomology

37. malate synthase, EC 2.3.3.9
   acetyl-CoA + glyoxylate + H2O → (S)-malate + CoA + H+  (peroxisome)
   Genes: KQC41457.1 or KQC43180.1
   Note: Reaction included by getModelFromHomology

38. malate dehydrogenase, peroxisomal, EC 1.1.1.37
   (S)-malate + NAD ⇌ H+ + NADH + oxaloacetate  (peroxisome)
   Genes: KQC41252.1 or KQC42707.1 or KQC45029.1
   Note: Reaction included by getModelFromHomology

39. tetrahydrofolate aminomethyltransferase, EC 1.4.4.2, 1.8.1.4, 2.1.2.10
   5,10-methenyl-THF + H2O → 5-formyltetrahydrofolic acid + H+  (mitochondrion)
   Genes: (KQC45714.1 and KQC44949.1 and KQC40606.1) or (KQC44174.1 and KQC41939.1)
   Note: Reaction included by getModelFromHomology

40. (R)-lactate:ferricytochrome-c 2-oxidoreductase, EC 1.1.2.4, 1.1.99.-
   (R)-lactate [cytoplasm] + 2 ferricytochrome c [mitochondrion] → 2 ferrocytochrome c [mitochondrion] + pyruvate [cytoplasm]
   Genes: (KQC44278.1 and KQC41281.1) or (KQC45120.1 and KQC42934.1) or (KQC45124.1 and KQC42934.1) or KQC41281.1 or KQC42934.1 or KQC44249.1 or KQC44278.1 or KQC45124.1
   Note: Reaction included by getModelFromHomology

41. glycine-cleavage complex (lipoamide), EC 1.4.4.2, 1.8.1.4, 2.1.2.10
   H+ + L-glycine + lipoamide → CO2 + S(8)-aminomethyldihydrolipoamide  (mitochondrion)
   Genes: (KQC45714.1 and KQC44949.1 and KQC40606.1) or (KQC44174.1 and KQC41939.1)
   Note: Reaction included by getModelFromHomology

42. glycine-cleavage system (lipoamide), EC 1.4.4.2, 1.8.1.4, 2.1.2.10
   S(8)-aminomethyldihydrolipoamide + THF → 5,10-methylenetetrahydrofolate + ammonium + dihydrolipoamide  (mitochondrion)
   Genes: (KQC45714.1 and KQC44949.1 and KQC40606.1) or (KQC44174.1 and KQC41939.1)
   Note: Reaction included by getModelFromHomology

43. glycine-cleavage complex (lipoamide), EC 1.2.4.2, 1.4.4.2, 1.8.1.4, 2.1.2.10, 2.3.1.61
   dihydrolipoamide + NAD → H+ + lipoamide + NADH  (mitochondrion)
   Genes: (KQC44174.1 and KQC41939.1) or (KQC44174.1 and KQC43321.1) or (KQC44827.1 and KQC40606.1) or (KQC45714.1 and KQC44949.1 and KQC40606.1)
   Note: Reaction included by getModelFromHomology

44. oxoglutarate dehydrogenase (lipoamide), EC 1.2.4.2, 1.8.1.4, 2.3.1.61
   2-oxoglutarate + H+ + lipoamide → CO2 + S(8)-succinyldihydrolipoamide  (mitochondrion)
   Genes: (KQC44827.1 and KQC40606.1) or (KQC44174.1 and KQC43321.1)
   Note: Reaction included by getModelFromHomology

45. oxoglutarate dehydrogenase (dihydrolipoamide S-succinyltransferase), EC 1.2.4.2, 1.8.1.4, 2.3.1.61
   CoA + S(8)-succinyldihydrolipoamide → dihydrolipoamide + succinyl-CoA  (mitochondrion)
   Genes: (KQC44827.1 and KQC40606.1) or (KQC44174.1 and KQC43321.1)
   Note: Reaction included by getModelFromHomology

46. glycine-cleavage complex (lipoylprotein), EC 1.4.4.2, 1.8.1.4, 2.1.2.10
   H+ + L-glycine + lipoylprotein → CO2 + S(8)-aminomethyldihydrolipoylprotein  (mitochondrion)
   Genes: (KQC45714.1 and KQC44949.1 and KQC40606.1) or (KQC44174.1 and KQC41939.1)
   Note: Reaction included by getModelFromHomology

47. glycine-cleavage complex (lipoylprotein), EC 1.4.4.2, 1.8.1.4, 2.1.2.10
   S(8)-aminomethyldihydrolipoylprotein + THF → 5,10-methylenetetrahydrofolate + ammonium + dihydrolipoylprotein  (mitochondrion)
   Genes: (KQC45714.1 and KQC44949.1 and KQC40606.1) or (KQC44174.1 and KQC41939.1)
   Note: Reaction included by getModelFromHomology

48. glycine-cleavage complex (lipoylprotein), EC 1.4.4.2, 1.8.1.4, 2.1.2.10
   dihydrolipoylprotein + NAD → H+ + lipoylprotein + NADH  (mitochondrion)
   Genes: (KQC45714.1 and KQC44949.1 and KQC40606.1) or (KQC44174.1 and KQC41939.1)
   Note: Reaction included by getModelFromHomology

49. hydroxyacylglutathione hydrolase, EC 3.1.2.6
   (R)-S-lactoylglutathione + H2O → (R)-lactate + glutathione + H+  (cytoplasm)
   Genes: KQC41102.1 or KQC44716.1
   Note: Reaction included by getModelFromHomology

50. lactoylglutathione lyase, EC 4.4.1.5
   glutathione + methylglyoxal → (R)-S-lactoylglutathione  (cytoplasm)
   Genes: KQC41765.1
   Note: Reaction included by getModelFromHomology